One subsystem of 142.3 (emmamglass/Bacterial_Pathogens_GENRE_Database), a genome-scale metabolic model of Borrelia turicatae: 7 reactions and 9 genes.
The model file names no subsystems; reactions are grouped by the subsystem or pathway that their identifiers have in BiGG, VMH, KEGG or MetaCyc, so a group may be only a fragment of its pathway.
The model names genes by KEGG entries, such as btu:BT0559. These are probably homologs, not this organism's own genes.

reaction | equation | compartment | EC | gene rule | PMID
rxn11965 | TRHL + Protein N-pros-phosphohistidine <=> Trehalose 6-phosphate + Protein histidine | cytosol | 2.7.1.69 | btu:BT0559 | -
Protein-N(pai)-phosphohistidine:sugar N(pai)-phosphotransferase | Maltose + Protein N-pros-phosphohistidine <=> maltose-6-phosphate + Protein histidine | cytosol | 2.7.1.69 | btu:BT0559 or btu:BT0_B15 or btu:BT0645 or btu:BT0_B14 or btu:BT0116 | -
R06212 | Sucrose + Protein N-pros-phosphohistidine <=> 6-Phosphosucrose + Protein histidine | cytosol | 2.7.1.69 | ehl:EHLA_2444 | -
Alpha,Alpha-Trehalase (Vacuolar) | H2O + TRHL <=> 2 D-Glucose | cytosol | 3.2.1.28 | grs:C7S20_11925 | -
Glycoside Hydrolase Family 77 Protein, Located In Cytosol | Maltose <=> D-Glucose + Amylose | cytosol | 2.4.1.25 | btu:BT0166 | -
1,4-alpha-D-Glucan:orthophosphate alpha-D-glucosyltransferase | Amylose + Glucose-1-phosphate <=> Starch + Phosphate | cytosol | 2.4.1.1 | btu:BT0166 | -
UDP glucuronic epimerase | UDPglucuronate <=> UDPgalacturonate | cytosol | 5.1.3.6 | bpak:X966_02220 | -

Genes: btu:BT0559, btu:BT0_B15, btu:BT0645, btu:BT0_B14, btu:BT0116, grs:C7S20_11925, btu:BT0166, bpak:X966_02220, ehl:EHLA_2444

Subsystem: Starch and sucrose metabolism